One subsystem of AGORA2 Escherichia coli KTE87, a genome-scale metabolic model of Escherichia coli KTE87, version 2.01: 3 reactions and 2 genes.

reaction | equation | compartment | EC | gene rule | PMID
3-oxoadipyl-CoA thiolase | CoA + 3-Oxoadipyl-CoA -> Acetyl-CoA + Succinyl-CoA | cytosol | 2.3.1.174 | - | -
1,2-dihydrodihydroxybenzoate dehydrogenase | cis-1,2-dihydroxycyclohexa-3,5-diene-1-carboxylate + NAD+ -> Catechol + CO2 + H+ + NADH | cytosol | 1.3.1.25 | WP_000347672.1 | -
benzoylformate carboxy-lyase | Benzoylformate + H+ <-> Benzaldehyde + CO2 | cytosol | - | A1W7_RS0125010 | -

Subsystem: Benzoate degradation